blankName (SysBioChalmers/Yarrowia_Multifactor): Transport, ER membrane to mitochondrial membrane
Organism: Yarrowia lipolytica CLIB122
8 reactions.

- phosphatidate [endoplasmic reticulum membrane] -> phosphatidate [mitochondrial membrane]. phosphatidate transport, ER membrane-mitochondrial membrane, no gene assigned.
- phosphatidate [mitochondrial membrane] -> phosphatidate [endoplasmic reticulum membrane]. phosphatidate transport, ER membrane-mitochondrial membrane (reversible), no gene assigned.
- phosphatidyl-L-serine [endoplasmic reticulum membrane] -> phosphatidyl-L-serine [mitochondrial membrane]. phosphatidyl-L-serine transport, ER membrane-mitochondrial membrane, no gene assigned.
- phosphatidyl-L-serine [mitochondrial membrane] -> phosphatidyl-L-serine [endoplasmic reticulum membrane]. phosphatidyl-L-serine transport, ER membrane-mitochondrial membrane (reversible), no gene assigned.
- phosphatidylethanolamine [mitochondrial membrane] -> phosphatidylethanolamine [endoplasmic reticulum membrane]. phosphatidylethanolamine transport, mitochondrial membrane-ER membrane, no gene assigned.
- phosphatidylethanolamine [endoplasmic reticulum membrane] -> phosphatidylethanolamine [mitochondrial membrane]. phosphatidylethanolamine transport, mitochondrial membrane-ER membrane (reversible), no gene assigned.
- phosphatidylcholine [endoplasmic reticulum membrane] -> phosphatidylcholine [mitochondrial membrane]. phosphatidylcholine transport, ER membrane-mitochondrial membrane, no gene assigned.
- phosphatidylcholine [mitochondrial membrane] -> phosphatidylcholine [endoplasmic reticulum membrane]. phosphatidylcholine transport, ER membrane-mitochondrial membrane (reversible), no gene assigned.